One subsystem of Path2Models BMID000000141217, a genome-scale metabolic model of Comamonas testosteroni (strain CNB-2): 3 reactions and 5 genes.
The model assigns no subsystems; reactions are grouped by the KEGG pathway of their KEGG reaction, so a group may be only a fragment of its pathway. Arrows are two-way because the pipeline did not curate directions.

- H2O + dopamine + dioxygen ⇌ 3,4-dihydroxyphenylacetaldehyde + NH4(+) + hydrogen peroxide in the intracellular. 4-(2-Aminoethyl)-1,2-benzenediol:oxygen oxidoreductase(deaminating)(flavin-containing) (EC 1.4.3.21, 1.4.3.4, 1.4.3.6, 1.4.9.2), encoded by CtCNB1_4355.
- H(+) + H2O + dioxygen + L-tyrosine zwitterion ⇌ H(+) + NH4(+) + 3-(4-hydroxyphenyl)pyruvate + hydrogen peroxide in the intracellular. L-Tyrosine:oxygen oxidoreductase (deaminating) (EC 1.4.3.2), encoded by CtCNB1_0172 or CtCNB1_0717 or CtCNB1_1851 or CtCNB1_2736.
- 2-oxoglutarate + L-tyrosine zwitterion ⇌ 3-(4-hydroxyphenyl)pyruvate + L-glutamate in the intracellular. L-tyrosine:2-oxoglutarate aminotransferase (EC 2.6.1.1, 2.6.1.5, 2.6.1.57, 2.6.1.9), encoded by CtCNB1_0172 or CtCNB1_0717 or CtCNB1_1851 or CtCNB1_2736.

Genes: CtCNB1_4355, CtCNB1_0172, CtCNB1_0717, CtCNB1_1851, CtCNB1_2736

Subsystem: Isoquinoline alkaloid biosynthesis